One subsystem of Model Exported from COBRA Toolbox (emilpaulitz/PCM), a genome-scale metabolic model of Arabidopsis thaliana: 210 reactions (part 2 of 2).

- [GL0301] TG(16:1(7Z)/16:1(7Z)/16:1(7Z)) [plastoglobuli] => 3 FA 16:1(7Z) chain [chloroplast] + TG backbone [chloroplast]. SLIME reaction, no gene assigned.
- [GL0301] TG(16:0/16:0/16:3(7Z,10Z,13Z)) [plastoglobuli] => 2 FA 16:0 chain [chloroplast] + FA 16:3(7Z,10Z,13Z) chain [chloroplast] + TG backbone [chloroplast]. SLIME reaction, no gene assigned.
- [GL0301] TG(16:2(7Z,10Z)/16:2(7Z,10Z)/16:0) [plastoglobuli] => FA 16:0 chain [chloroplast] + 2 FA 16:2(7Z,10Z) chain [chloroplast] + TG backbone [chloroplast]. SLIME reaction, no gene assigned.
- [GL0301] TG(16:1(7Z)_16:1(7Z)_16:2(7Z,10Z)) [plastoglobuli] => 2 FA 16:1(7Z) chain [chloroplast] + FA 16:2(7Z,10Z) chain [chloroplast] + TG backbone [chloroplast]. SLIME reaction, no gene assigned.
- [GL0301] TG(16:1(7Z)/16:0/16:3(7Z,10Z,13Z)) [plastoglobuli] => FA 16:0 chain [chloroplast] + FA 16:1(7Z) chain [chloroplast] + FA 16:3(7Z,10Z,13Z) chain [chloroplast] + TG backbone [chloroplast]. SLIME reaction, no gene assigned.
- [GL0301] TG(16:2(7Z,10Z)/16:3(7Z,10Z,13Z)/16:0) [plastoglobuli] => FA 16:0 chain [chloroplast] + FA 16:2(7Z,10Z) chain [chloroplast] + FA 16:3(7Z,10Z,13Z) chain [chloroplast] + TG backbone [chloroplast]. SLIME reaction, no gene assigned.
- [GL0301] TG(16:1(7Z)_16:2(7Z,10Z)_16:2(7Z,10Z)) [plastoglobuli] => FA 16:1(7Z) chain [chloroplast] + 2 FA 16:2(7Z,10Z) chain [chloroplast] + TG backbone [chloroplast]. SLIME reaction, no gene assigned.
- [GL0301] TG(16:1(7Z)/16:1(7Z)/16:3(7Z,10Z,13Z)) [plastoglobuli] => 2 FA 16:1(7Z) chain [chloroplast] + FA 16:3(7Z,10Z,13Z) chain [chloroplast] + TG backbone [chloroplast]. SLIME reaction, no gene assigned.
- [GL0301] TG(16:1(7Z)_16:2(7Z,10Z)_16:3(7Z,10Z,13Z)) [plastoglobuli] => FA 16:1(7Z) chain [chloroplast] + FA 16:2(7Z,10Z) chain [chloroplast] + FA 16:3(7Z,10Z,13Z) chain [chloroplast] + TG backbone [chloroplast]. SLIME reaction, no gene assigned.
- [GL0301] TG(16:2(7Z,10Z)/16:2(7Z,10Z)/16:2(7Z,10Z)) [plastoglobuli] => 3 FA 16:2(7Z,10Z) chain [chloroplast] + TG backbone [chloroplast]. SLIME reaction, no gene assigned.
- [GL0301] TG(16:2(7Z,10Z)_16:2(7Z,10Z)_16:3(7Z,10Z,13Z)) [plastoglobuli] => 2 FA 16:2(7Z,10Z) chain [chloroplast] + FA 16:3(7Z,10Z,13Z) chain [chloroplast] + TG backbone [chloroplast]. SLIME reaction, no gene assigned.
- [GL0301] TG(16:2(7Z,10Z)/16:3(7Z,10Z,13Z)/16:3(7Z,10Z,13Z)) [plastoglobuli] => FA 16:2(7Z,10Z) chain [chloroplast] + 2 FA 16:3(7Z,10Z,13Z) chain [chloroplast] + TG backbone [chloroplast]. SLIME reaction, no gene assigned.
- [GL0301] TG(16:0/16:0/18:0) [plastoglobuli] => 2 FA 16:0 chain [chloroplast] + FA 18:0 chain [chloroplast] + TG backbone [chloroplast]. SLIME reaction, no gene assigned.
- [GL0301] TG(16:0_16:0_18:1(9Z)) [plastoglobuli] => 2 FA 16:0 chain [chloroplast] + FA 18:1(9Z) chain [chloroplast] + TG backbone [chloroplast]. SLIME reaction, no gene assigned.
- [GL0301] TG(16:1(7Z)/16:0/18:0) [plastoglobuli] => FA 16:0 chain [chloroplast] + FA 16:1(7Z) chain [chloroplast] + FA 18:0 chain [chloroplast] + TG backbone [chloroplast]. SLIME reaction, no gene assigned.
- [GL0301] TG(16:0_16:1(7Z)_18:1(9Z)) [plastoglobuli] => FA 16:0 chain [chloroplast] + FA 16:1(7Z) chain [chloroplast] + FA 18:1(9Z) chain [chloroplast] + TG backbone [chloroplast]. SLIME reaction, no gene assigned.
- [GL0301] TG(16:1(7Z)/16:1(7Z)/18:0) [plastoglobuli] => 2 FA 16:1(7Z) chain [chloroplast] + FA 18:0 chain [chloroplast] + TG backbone [chloroplast]. SLIME reaction, no gene assigned.
- [GL0301] TG(16:0/16:0/18:2(9Z,12Z)) [plastoglobuli] => 2 FA 16:0 chain [chloroplast] + FA 18:2(9Z,12Z) chain [chloroplast] + TG backbone [chloroplast]. SLIME reaction, no gene assigned.
- [GL0301] TG(16:0_16:0_18:3(9Z,12Z,15Z)) [plastoglobuli] => 2 FA 16:0 chain [chloroplast] + FA 18:3(9Z,12Z,15Z) chain [chloroplast] + TG backbone [chloroplast]. SLIME reaction, no gene assigned.
- [GL0301] TG(16:0_16:2(7Z,10Z)_18:1(9Z)) [plastoglobuli] => FA 16:0 chain [chloroplast] + FA 16:2(7Z,10Z) chain [chloroplast] + FA 18:1(9Z) chain [chloroplast] + TG backbone [chloroplast]. SLIME reaction, no gene assigned.
- [GL0301] TG(16:0_16:1(7Z)_18:2(9Z,12Z)) [plastoglobuli] => FA 16:0 chain [chloroplast] + FA 16:1(7Z) chain [chloroplast] + FA 18:2(9Z,12Z) chain [chloroplast] + TG backbone [chloroplast]. SLIME reaction, no gene assigned.
- [GL0301] TG(16:1(7Z)_16:1(7Z)_18:1(9Z)) [plastoglobuli] => 2 FA 16:1(7Z) chain [chloroplast] + FA 18:1(9Z) chain [chloroplast] + TG backbone [chloroplast]. SLIME reaction, no gene assigned.
- [GL0301] TG(16:1(7Z)/16:2(7Z,10Z)/18:0) [plastoglobuli] => FA 16:1(7Z) chain [chloroplast] + FA 16:2(7Z,10Z) chain [chloroplast] + FA 18:0 chain [chloroplast] + TG backbone [chloroplast]. SLIME reaction, no gene assigned.
- [GL0301] TG(18:2(9Z,12Z)/16:2(7Z,10Z)/16:0) [plastoglobuli] => FA 16:0 chain [chloroplast] + FA 16:2(7Z,10Z) chain [chloroplast] + FA 18:2(9Z,12Z) chain [chloroplast] + TG backbone [chloroplast]. SLIME reaction, no gene assigned.
- [GL0301] TG(16:0_16:1(7Z)_18:3(9Z,12Z,15Z)) [plastoglobuli] => FA 16:0 chain [chloroplast] + FA 16:1(7Z) chain [chloroplast] + FA 18:3(9Z,12Z,15Z) chain [chloroplast] + TG backbone [chloroplast]. SLIME reaction, no gene assigned.
- [GL0301] TG(16:1(7Z)_16:2(7Z,10Z)_18:1(9Z)) [plastoglobuli] => FA 16:1(7Z) chain [chloroplast] + FA 16:2(7Z,10Z) chain [chloroplast] + FA 18:1(9Z) chain [chloroplast] + TG backbone [chloroplast]. SLIME reaction, no gene assigned.
- [GL0301] TG(16:1(7Z)_16:1(7Z)_18:2(9Z,12Z)) [plastoglobuli] => 2 FA 16:1(7Z) chain [chloroplast] + FA 18:2(9Z,12Z) chain [chloroplast] + TG backbone [chloroplast]. SLIME reaction, no gene assigned.
- [GL0301] TG(18:1(9Z)/16:0/16:3(7Z,10Z,13Z)) [plastoglobuli] => FA 16:0 chain [chloroplast] + FA 16:3(7Z,10Z,13Z) chain [chloroplast] + FA 18:1(9Z) chain [chloroplast] + TG backbone [chloroplast]. SLIME reaction, no gene assigned.
- [GL0301] TG(16:2(7Z,10Z)/16:2(7Z,10Z)/18:0) [plastoglobuli] => 2 FA 16:2(7Z,10Z) chain [chloroplast] + FA 18:0 chain [chloroplast] + TG backbone [chloroplast]. SLIME reaction, no gene assigned.
- [GL0301] TG(18:2(9Z,12Z)/16:3(7Z,10Z,13Z)/16:0) [plastoglobuli] => FA 16:0 chain [chloroplast] + FA 16:3(7Z,10Z,13Z) chain [chloroplast] + FA 18:2(9Z,12Z) chain [chloroplast] + TG backbone [chloroplast]. SLIME reaction, no gene assigned.
- [GL0301] TG(16:0_16:2(7Z,10Z)_18:3(9Z,12Z,15Z)) [plastoglobuli] => FA 16:0 chain [chloroplast] + FA 16:2(7Z,10Z) chain [chloroplast] + FA 18:3(9Z,12Z,15Z) chain [chloroplast] + TG backbone [chloroplast]. SLIME reaction, no gene assigned.
- [GL0301] TG(16:1(7Z)_16:2(7Z,10Z)_18:2(9Z,12Z)) [plastoglobuli] => FA 16:1(7Z) chain [chloroplast] + FA 16:2(7Z,10Z) chain [chloroplast] + FA 18:2(9Z,12Z) chain [chloroplast] + TG backbone [chloroplast]. SLIME reaction, no gene assigned.
- [GL0301] TG(16:2(7Z,10Z)_16:2(7Z,10Z)_18:1(9Z)) [plastoglobuli] => 2 FA 16:2(7Z,10Z) chain [chloroplast] + FA 18:1(9Z) chain [chloroplast] + TG backbone [chloroplast]. SLIME reaction, no gene assigned.
- [GL0301] TG(18:1(9Z)/16:1(7Z)/16:3(7Z,10Z,13Z)) [plastoglobuli] => FA 16:1(7Z) chain [chloroplast] + FA 16:3(7Z,10Z,13Z) chain [chloroplast] + FA 18:1(9Z) chain [chloroplast] + TG backbone [chloroplast]. SLIME reaction, no gene assigned.
- [GL0301] TG(16:2(7Z,10Z)/16:3(7Z,10Z,13Z)/18:0) [plastoglobuli] => FA 16:2(7Z,10Z) chain [chloroplast] + FA 16:3(7Z,10Z,13Z) chain [chloroplast] + FA 18:0 chain [chloroplast] + TG backbone [chloroplast]. SLIME reaction, no gene assigned.
- [GL0301] TG(16:1(7Z)/16:1(7Z)/18:3(9Z,12Z,15Z)) [plastoglobuli] => 2 FA 16:1(7Z) chain [chloroplast] + FA 18:3(9Z,12Z,15Z) chain [chloroplast] + TG backbone [chloroplast]. SLIME reaction, no gene assigned.
- [GL0301] TG(16:0_16:3(7Z,10Z,13Z)_18:3(9Z,12Z,15Z)) [plastoglobuli] => FA 16:0 chain [chloroplast] + FA 16:3(7Z,10Z,13Z) chain [chloroplast] + FA 18:3(9Z,12Z,15Z) chain [chloroplast] + TG backbone [chloroplast]. SLIME reaction, no gene assigned.
- [GL0301] TG(16:1(7Z)_16:3(7Z,10Z,13Z)_18:2(9Z,12Z)) [plastoglobuli] => FA 16:1(7Z) chain [chloroplast] + FA 16:3(7Z,10Z,13Z) chain [chloroplast] + FA 18:2(9Z,12Z) chain [chloroplast] + TG backbone [chloroplast]. SLIME reaction, no gene assigned.
- [GL0301] TG(16:1(7Z)_16:2(7Z,10Z)_18:3(9Z,12Z,15Z)) [plastoglobuli] => FA 16:1(7Z) chain [chloroplast] + FA 16:2(7Z,10Z) chain [chloroplast] + FA 18:3(9Z,12Z,15Z) chain [chloroplast] + TG backbone [chloroplast]. SLIME reaction, no gene assigned.
- [GL0301] TG(16:2(7Z,10Z)_16:2(7Z,10Z)_18:2(9Z,12Z)) [plastoglobuli] => 2 FA 16:2(7Z,10Z) chain [chloroplast] + FA 18:2(9Z,12Z) chain [chloroplast] + TG backbone [chloroplast]. SLIME reaction, no gene assigned.
- [GL0301] TG(16:2(7Z,10Z)_16:3(7Z,10Z,13Z)_18:1(9Z)) [plastoglobuli] => FA 16:2(7Z,10Z) chain [chloroplast] + FA 16:3(7Z,10Z,13Z) chain [chloroplast] + FA 18:1(9Z) chain [chloroplast] + TG backbone [chloroplast]. SLIME reaction, no gene assigned.
- [GL0301] TG(18:3(9Z,12Z,15Z)/16:3(7Z,10Z,13Z)/16:1(7Z)) [plastoglobuli] => FA 16:1(7Z) chain [chloroplast] + FA 16:3(7Z,10Z,13Z) chain [chloroplast] + FA 18:3(9Z,12Z,15Z) chain [chloroplast] + TG backbone [chloroplast]. SLIME reaction, no gene assigned.
- [GL0301] TG(16:2(7Z,10Z)_16:3(7Z,10Z,13Z)_18:2(9Z,12Z)) [plastoglobuli] => FA 16:2(7Z,10Z) chain [chloroplast] + FA 16:3(7Z,10Z,13Z) chain [chloroplast] + FA 18:2(9Z,12Z) chain [chloroplast] + TG backbone [chloroplast]. SLIME reaction, no gene assigned.
- [GL0301] TG(16:2(7Z,10Z)_16:2(7Z,10Z)_18:3(9Z,12Z,15Z)) [plastoglobuli] => 2 FA 16:2(7Z,10Z) chain [chloroplast] + FA 18:3(9Z,12Z,15Z) chain [chloroplast] + TG backbone [chloroplast]. SLIME reaction, no gene assigned.
- [GL0301] TG(16:2(7Z,10Z)_16:3(7Z,10Z,13Z)_18:3(9Z,12Z,15Z)) [plastoglobuli] => FA 16:2(7Z,10Z) chain [chloroplast] + FA 16:3(7Z,10Z,13Z) chain [chloroplast] + FA 18:3(9Z,12Z,15Z) chain [chloroplast] + TG backbone [chloroplast]. SLIME reaction, no gene assigned.
- [GL0301] TG(18:2(9Z,12Z)/16:3(7Z,10Z,13Z)/16:3(7Z,10Z,13Z)) [plastoglobuli] => 2 FA 16:3(7Z,10Z,13Z) chain [chloroplast] + FA 18:2(9Z,12Z) chain [chloroplast] + TG backbone [chloroplast]. SLIME reaction, no gene assigned.
- [GL0301] TG(18:3(9Z,12Z,15Z)/16:3(7Z,10Z,13Z)/16:3(7Z,10Z,13Z)) [plastoglobuli] => 2 FA 16:3(7Z,10Z,13Z) chain [chloroplast] + FA 18:3(9Z,12Z,15Z) chain [chloroplast] + TG backbone [chloroplast]. SLIME reaction, no gene assigned.
- [GL0301] TG(18:1(9Z)/16:0/18:0) [plastoglobuli] => FA 16:0 chain [chloroplast] + FA 18:0 chain [chloroplast] + FA 18:1(9Z) chain [chloroplast] + TG backbone [chloroplast]. SLIME reaction, no gene assigned.
- [GL0301] TG(18:1(9Z)/16:1(7Z)/18:0) [plastoglobuli] => FA 16:1(7Z) chain [chloroplast] + FA 18:0 chain [chloroplast] + FA 18:1(9Z) chain [chloroplast] + TG backbone [chloroplast]. SLIME reaction, no gene assigned.
- [GL0301] TG(18:1(9Z)/16:0/18:1(9Z)) [plastoglobuli] => FA 16:0 chain [chloroplast] + 2 FA 18:1(9Z) chain [chloroplast] + TG backbone [chloroplast]. SLIME reaction, no gene assigned.
- [GL0301] TG(16:0_18:1(9Z)_18:2(9Z,12Z)) [plastoglobuli] => FA 16:0 chain [chloroplast] + FA 18:1(9Z) chain [chloroplast] + FA 18:2(9Z,12Z) chain [chloroplast] + TG backbone [chloroplast]. SLIME reaction, no gene assigned.
- [GL0301] TG(16:0/18:3(9Z,12Z,15Z)/18:0) [plastoglobuli] => FA 16:0 chain [chloroplast] + FA 18:0 chain [chloroplast] + FA 18:3(9Z,12Z,15Z) chain [chloroplast] + TG backbone [chloroplast]. SLIME reaction, no gene assigned.
- [GL0301] TG(18:1(9Z)/16:2(7Z,10Z)/18:0) [plastoglobuli] => FA 16:2(7Z,10Z) chain [chloroplast] + FA 18:0 chain [chloroplast] + FA 18:1(9Z) chain [chloroplast] + TG backbone [chloroplast]. SLIME reaction, no gene assigned.
- [GL0301] TG(18:2(9Z,12Z)/16:1(7Z)/18:0) [plastoglobuli] => FA 16:1(7Z) chain [chloroplast] + FA 18:0 chain [chloroplast] + FA 18:2(9Z,12Z) chain [chloroplast] + TG backbone [chloroplast]. SLIME reaction, no gene assigned.
- [GL0301] TG(18:1(9Z)/16:1(7Z)/18:1(9Z)) [plastoglobuli] => FA 16:1(7Z) chain [chloroplast] + 2 FA 18:1(9Z) chain [chloroplast] + TG backbone [chloroplast]. SLIME reaction, no gene assigned.
- [GL0301] TG(18:2(9Z,12Z)/18:2(9Z,12Z)/16:0) [plastoglobuli] => FA 16:0 chain [chloroplast] + 2 FA 18:2(9Z,12Z) chain [chloroplast] + TG backbone [chloroplast]. SLIME reaction, no gene assigned.
- [GL0301] TG(16:1(7Z)_18:1(9Z)_18:2(9Z,12Z)) [plastoglobuli] => FA 16:1(7Z) chain [chloroplast] + FA 18:1(9Z) chain [chloroplast] + FA 18:2(9Z,12Z) chain [chloroplast] + TG backbone [chloroplast]. SLIME reaction, no gene assigned.
- [GL0301] TG(18:2(9Z,12Z)/16:2(7Z,10Z)/18:0) [plastoglobuli] => FA 16:2(7Z,10Z) chain [chloroplast] + FA 18:0 chain [chloroplast] + FA 18:2(9Z,12Z) chain [chloroplast] + TG backbone [chloroplast]. SLIME reaction, no gene assigned.
- [GL0301] TG(16:0_18:1(9Z)_18:3(9Z,12Z,15Z)) [plastoglobuli] => FA 16:0 chain [chloroplast] + FA 18:1(9Z) chain [chloroplast] + FA 18:3(9Z,12Z,15Z) chain [chloroplast] + TG backbone [chloroplast]. SLIME reaction, no gene assigned.
- [GL0301] TG(18:1(9Z)/16:2(7Z,10Z)/18:1(9Z)) [plastoglobuli] => FA 16:2(7Z,10Z) chain [chloroplast] + 2 FA 18:1(9Z) chain [chloroplast] + TG backbone [chloroplast]. SLIME reaction, no gene assigned.
- [GL0301] TG(16:0_18:2(9Z,12Z)_18:3(9Z,12Z,15Z)) [plastoglobuli] => FA 16:0 chain [chloroplast] + FA 18:2(9Z,12Z) chain [chloroplast] + FA 18:3(9Z,12Z,15Z) chain [chloroplast] + TG backbone [chloroplast]. SLIME reaction, no gene assigned.
- [GL0301] TG(16:1(7Z)_18:2(9Z,12Z)_18:2(9Z,12Z)) [plastoglobuli] => FA 16:1(7Z) chain [chloroplast] + 2 FA 18:2(9Z,12Z) chain [chloroplast] + TG backbone [chloroplast]. SLIME reaction, no gene assigned.
- [GL0301] TG(16:2(7Z,10Z)_18:1(9Z)_18:2(9Z,12Z)) [plastoglobuli] => FA 16:2(7Z,10Z) chain [chloroplast] + FA 18:1(9Z) chain [chloroplast] + FA 18:2(9Z,12Z) chain [chloroplast] + TG backbone [chloroplast]. SLIME reaction, no gene assigned.
- [GL0301] TG(18:2(9Z,12Z)/16:3(7Z,10Z,13Z)/18:0) [plastoglobuli] => FA 16:3(7Z,10Z,13Z) chain [chloroplast] + FA 18:0 chain [chloroplast] + FA 18:2(9Z,12Z) chain [chloroplast] + TG backbone [chloroplast]. SLIME reaction, no gene assigned.
- [GL0301] TG(18:3(9Z,12Z,15Z)/16:2(7Z,10Z)/18:0) [plastoglobuli] => FA 16:2(7Z,10Z) chain [chloroplast] + FA 18:0 chain [chloroplast] + FA 18:3(9Z,12Z,15Z) chain [chloroplast] + TG backbone [chloroplast]. SLIME reaction, no gene assigned.
- [GL0301] TG(18:1(9Z)/16:1(7Z)/18:3(9Z,12Z,15Z)) [plastoglobuli] => FA 16:1(7Z) chain [chloroplast] + FA 18:1(9Z) chain [chloroplast] + FA 18:3(9Z,12Z,15Z) chain [chloroplast] + TG backbone [chloroplast]. SLIME reaction, no gene assigned.
- [GL0301] TG(16:0_18:3(9Z,12Z,15Z)_18:3(9Z,12Z,15Z)) [plastoglobuli] => FA 16:0 chain [chloroplast] + 2 FA 18:3(9Z,12Z,15Z) chain [chloroplast] + TG backbone [chloroplast]. SLIME reaction, no gene assigned.
- [GL0301] TG(16:1(7Z)_18:2(9Z,12Z)_18:3(9Z,12Z,15Z)) [plastoglobuli] => FA 16:1(7Z) chain [chloroplast] + FA 18:2(9Z,12Z) chain [chloroplast] + FA 18:3(9Z,12Z,15Z) chain [chloroplast] + TG backbone [chloroplast]. SLIME reaction, no gene assigned.
- [GL0301] TG(16:2(7Z,10Z)_18:2(9Z,12Z)_18:2(9Z,12Z)) [plastoglobuli] => FA 16:2(7Z,10Z) chain [chloroplast] + 2 FA 18:2(9Z,12Z) chain [chloroplast] + TG backbone [chloroplast]. SLIME reaction, no gene assigned.
- [GL0301] TG(16:3(7Z,10Z,13Z)_18:1(9Z)_18:2(9Z,12Z)) [plastoglobuli] => FA 16:3(7Z,10Z,13Z) chain [chloroplast] + FA 18:1(9Z) chain [chloroplast] + FA 18:2(9Z,12Z) chain [chloroplast] + TG backbone [chloroplast]. SLIME reaction, no gene assigned.
- [GL0301] TG(18:3(9Z,12Z,15Z)/16:3(7Z,10Z,13Z)/18:0) [plastoglobuli] => FA 16:3(7Z,10Z,13Z) chain [chloroplast] + FA 18:0 chain [chloroplast] + FA 18:3(9Z,12Z,15Z) chain [chloroplast] + TG backbone [chloroplast]. SLIME reaction, no gene assigned.
- [GL0301] TG(16:2(7Z,10Z)_18:1(9Z)_18:3(9Z,12Z,15Z)) [plastoglobuli] => FA 16:2(7Z,10Z) chain [chloroplast] + FA 18:1(9Z) chain [chloroplast] + FA 18:3(9Z,12Z,15Z) chain [chloroplast] + TG backbone [chloroplast]. SLIME reaction, no gene assigned.
- [GL0301] TG(18:3(9Z,12Z,15Z)/18:3(9Z,12Z,15Z)/16:1(7Z)) [plastoglobuli] => FA 16:1(7Z) chain [chloroplast] + 2 FA 18:3(9Z,12Z,15Z) chain [chloroplast] + TG backbone [chloroplast]. SLIME reaction, no gene assigned.
- [GL0301] TG(16:2(7Z,10Z)_18:2(9Z,12Z)_18:3(9Z,12Z,15Z)) [plastoglobuli] => FA 16:2(7Z,10Z) chain [chloroplast] + FA 18:2(9Z,12Z) chain [chloroplast] + FA 18:3(9Z,12Z,15Z) chain [chloroplast] + TG backbone [chloroplast]. SLIME reaction, no gene assigned.
- [GL0301] TG(16:3(7Z,10Z,13Z)_18:2(9Z,12Z)_18:2(9Z,12Z)) [plastoglobuli] => FA 16:3(7Z,10Z,13Z) chain [chloroplast] + 2 FA 18:2(9Z,12Z) chain [chloroplast] + TG backbone [chloroplast]. SLIME reaction, no gene assigned.
- [GL0301] TG(18:3(9Z,12Z,15Z)/16:3(7Z,10Z,13Z)/18:1(9Z)) [plastoglobuli] => FA 16:3(7Z,10Z,13Z) chain [chloroplast] + FA 18:1(9Z) chain [chloroplast] + FA 18:3(9Z,12Z,15Z) chain [chloroplast] + TG backbone [chloroplast]. SLIME reaction, no gene assigned.
- [GL0301] TG(16:2(7Z,10Z)_18:3(9Z,12Z,15Z)_18:3(9Z,12Z,15Z)) [plastoglobuli] => FA 16:2(7Z,10Z) chain [chloroplast] + 2 FA 18:3(9Z,12Z,15Z) chain [chloroplast] + TG backbone [chloroplast]. SLIME reaction, no gene assigned.
- [GL0301] TG(16:3(7Z,10Z,13Z)_18:2(9Z,12Z)_18:3(9Z,12Z,15Z)) [plastoglobuli] => FA 16:3(7Z,10Z,13Z) chain [chloroplast] + FA 18:2(9Z,12Z) chain [chloroplast] + FA 18:3(9Z,12Z,15Z) chain [chloroplast] + TG backbone [chloroplast]. SLIME reaction, no gene assigned.
- [GL0301] TG(16:3(7Z,10Z,13Z)_18:3(9Z,12Z,15Z)_18:3(9Z,12Z,15Z)) [plastoglobuli] => FA 16:3(7Z,10Z,13Z) chain [chloroplast] + 2 FA 18:3(9Z,12Z,15Z) chain [chloroplast] + TG backbone [chloroplast]. SLIME reaction, no gene assigned.
- [GL0301] TG(18:1(9Z)/18:2(9Z,12Z)/18:0) [plastoglobuli] => FA 18:0 chain [chloroplast] + FA 18:1(9Z) chain [chloroplast] + FA 18:2(9Z,12Z) chain [chloroplast] + TG backbone [chloroplast]. SLIME reaction, no gene assigned.
- [GL0301] TG(18:2(9Z,12Z)/18:2(9Z,12Z)/18:0) [plastoglobuli] => FA 18:0 chain [chloroplast] + 2 FA 18:2(9Z,12Z) chain [chloroplast] + TG backbone [chloroplast]. SLIME reaction, no gene assigned.
- [GL0301] TG(18:1(9Z)/18:2(9Z,12Z)/18:1(9Z)) [plastoglobuli] => 2 FA 18:1(9Z) chain [chloroplast] + FA 18:2(9Z,12Z) chain [chloroplast] + TG backbone [chloroplast]. SLIME reaction, no gene assigned.
- [GL0301] TG(18:2(9Z,12Z)/18:3(9Z,12Z,15Z)/18:0) [plastoglobuli] => FA 18:0 chain [chloroplast] + FA 18:2(9Z,12Z) chain [chloroplast] + FA 18:3(9Z,12Z,15Z) chain [chloroplast] + TG backbone [chloroplast]. SLIME reaction, no gene assigned.
- [GL0301] TG(18:1(9Z)_18:2(9Z,12Z)_18:2(9Z,12Z)) [plastoglobuli] => FA 18:1(9Z) chain [chloroplast] + 2 FA 18:2(9Z,12Z) chain [chloroplast] + TG backbone [chloroplast]. SLIME reaction, no gene assigned.
- [GL0301] TG(18:3(9Z,12Z,15Z)/18:3(9Z,12Z,15Z)/18:0) [plastoglobuli] => FA 18:0 chain [chloroplast] + 2 FA 18:3(9Z,12Z,15Z) chain [chloroplast] + TG backbone [chloroplast]. SLIME reaction, no gene assigned.
- [GL0301] TG(18:1(9Z)_18:2(9Z,12Z)_18:3(9Z,12Z,15Z)) [plastoglobuli] => FA 18:1(9Z) chain [chloroplast] + FA 18:2(9Z,12Z) chain [chloroplast] + FA 18:3(9Z,12Z,15Z) chain [chloroplast] + TG backbone [chloroplast]. SLIME reaction, no gene assigned.
- [GL0301] TG(18:2(9Z,12Z)/18:2(9Z,12Z)/18:2(9Z,12Z)) [plastoglobuli] => 3 FA 18:2(9Z,12Z) chain [chloroplast] + TG backbone [chloroplast]. SLIME reaction, no gene assigned.
- [GL0301] TG(18:3(9Z,12Z,15Z)/18:3(9Z,12Z,15Z)/18:1(9Z)) [plastoglobuli] => FA 18:1(9Z) chain [chloroplast] + 2 FA 18:3(9Z,12Z,15Z) chain [chloroplast] + TG backbone [chloroplast]. SLIME reaction, no gene assigned.
- [GL0301] TG(18:2(9Z,12Z)_18:2(9Z,12Z)_18:3(9Z,12Z,15Z)) [plastoglobuli] => 2 FA 18:2(9Z,12Z) chain [chloroplast] + FA 18:3(9Z,12Z,15Z) chain [chloroplast] + TG backbone [chloroplast]. SLIME reaction, no gene assigned.
- [GL0301] TG(18:2(9Z,12Z)_18:3(9Z,12Z,15Z)_18:3(9Z,12Z,15Z)) [plastoglobuli] => FA 18:2(9Z,12Z) chain [chloroplast] + 2 FA 18:3(9Z,12Z,15Z) chain [chloroplast] + TG backbone [chloroplast]. SLIME reaction, no gene assigned.
- [GL0301] TG(18:3(9Z,12Z,15Z)/18:3(9Z,12Z,15Z)/18:3(9Z,12Z,15Z)) [plastoglobuli] => 3 FA 18:3(9Z,12Z,15Z) chain [chloroplast] + TG backbone [chloroplast]. SLIME reaction, no gene assigned.
- [FA0101] FA 16:1(7Z) [chloroplastMembrane] => FA 16:1(7Z) chain [chloroplast] + fatty acid backbone [chloroplast]. SLIME reaction, no gene assigned.
- [FA0101] FA 16:2(7Z,10Z) [chloroplastMembrane] => FA 16:2(7Z,10Z) chain [chloroplast] + fatty acid backbone [chloroplast]. SLIME reaction, no gene assigned.
- [FA0101] FA 16:3(7Z,10Z,13Z) [chloroplastMembrane] => FA 16:3(7Z,10Z,13Z) chain [chloroplast] + fatty acid backbone [chloroplast]. SLIME reaction, no gene assigned.
- [FA0101] FA 18:2(9Z,12Z) [chloroplastMembrane] => FA 18:2(9Z,12Z) chain [chloroplast] + fatty acid backbone [chloroplast]. SLIME reaction, no gene assigned.
- [FA0101] FA 18:3(9Z,12Z,15Z) [chloroplastMembrane] => FA 18:3(9Z,12Z,15Z) chain [chloroplast] + fatty acid backbone [chloroplast]. SLIME reaction, no gene assigned.
- [PR010401] Chlorophyll_a => Chlorophyll backbone + Chlorophyll-a chain + Phytyl chain in the chloroplast. SLIME reaction, no gene assigned.
- [PR010401] Chlorophyll_b => Chlorophyll backbone + Chlorophyll-b chain + Phytyl chain in the chloroplast. SLIME reaction, no gene assigned.

Subsystem: SLIME pseudo reaction